Metabolic pathways - Niabella ginsenosidivorans (part 6 of 7)
KEGG pathway nia01100
Organism: Niabella ginsenosidivorans (Prokaryotes > Bacteria > Bacteroidota > Niabella)
Projected from a reference pathway through KEGG orthologs, so not all of it need apply to this organism.

Further reactions:
- IMP <=> Hypoxanthine. IMP + Diphosphate <=> Hypoxanthine + 5-Phospho-alpha-D-ribose 1-diphosphate (R01132, EC 2.4.2.8). Catalysed by hypoxanthine phosphoribosyltransferase: A8C56_03220.
- Dimethylallyl diphosphate <=> tRNA containing 6-isopentenyladenosine. Dimethylallyl diphosphate + tRNA adenine <=> Diphosphate + tRNA containing 6-isopentenyladenosine (R01122, EC 2.5.1.75). Catalysed by tRNA dimethylallyltransferase: A8C56_17955.
- 3-Methyl-2-oxobutanoic acid <=> [Dihydrolipoyllysine-residue (2-methylpropanoyl)transferase] S-(2-methylpropanoyl)dihydrolipoyllysine. 3-Methyl-2-oxobutanoic acid + Enzyme N6-(lipoyl)lysine <=> [Dihydrolipoyllysine-residue (2-methylpropanoyl)transferase] S-(2-methylpropanoyl)dihydrolipoyllysine + CO2 (R01701, EC 1.2.4.4). Catalysed by 2-oxoisovalerate dehydrogenase E1 component: A8C56_23020.
- 2-Oxobutanoate <=> 2-(alpha-Hydroxypropyl)thiamine diphosphate. 2-Oxobutanoate + Thiamin diphosphate <=> 2-(alpha-Hydroxypropyl)thiamine diphosphate + CO2 (R10996, EC 1.2.4.4). Catalysed by 2-oxoisovalerate dehydrogenase E1 component: A8C56_23020.
- 2-(alpha-Hydroxypropyl)thiamine diphosphate <=> Enzyme N6-(S-propyldihydrolipoyl)lysine. 2-(alpha-Hydroxypropyl)thiamine diphosphate + Enzyme N6-(lipoyl)lysine <=> Enzyme N6-(S-propyldihydrolipoyl)lysine + Thiamin diphosphate (R10997, EC 1.2.4.4). Catalysed by 2-oxoisovalerate dehydrogenase E1 component: A8C56_23020.
- (S)-3-Methyl-2-oxopentanoic acid <=> [Dihydrolipoyllysine-residue (2-methylpropanoyl)transferase] S-(2-methylbutanoyl)dihydrolipoyllysine. (S)-3-Methyl-2-oxopentanoic acid + Enzyme N6-(lipoyl)lysine <=> [Dihydrolipoyllysine-residue (2-methylpropanoyl)transferase] S-(2-methylbutanoyl)dihydrolipoyllysine + CO2 (R04225, EC 1.2.4.4). Catalysed by 2-oxoisovalerate dehydrogenase E1 component: A8C56_23020.
- D-Fructose <=> D-Fructose 6-phosphate. ATP + D-Fructose <=> ADP + D-Fructose 6-phosphate (R00760, EC 2.7.1.4). Catalysed by fructokinase: A8C56_00705.
- D-Fructose 1-phosphate <=> Glycerone phosphate. D-Fructose 1-phosphate <=> Glycerone phosphate + D-Glyceraldehyde (R02568, EC 4.1.2.13). Catalysed by fructose-bisphosphate aldolase, class II: A8C56_08255; fructose-bisphosphate aldolase, class I: A8C56_13125.
- alpha-D-Glucose <=> beta-D-Glucose (R01602, EC 5.1.3.3). Catalysed by aldose 1-epimerase: A8C56_06905, A8C56_08290.
- beta-D-Glucose <=> beta-D-Glucose 6-phosphate. ATP + beta-D-Glucose <=> ADP + beta-D-Glucose 6-phosphate (R01600, EC 2.7.1.2). Catalysed by glucokinase: A8C56_04575, A8C56_05400, A8C56_05435, A8C56_20365.
- beta-D-Glucose <=> beta-D-Glucose 6-phosphate. Polyphosphate + beta-D-Glucose <=> Polyphosphate + beta-D-Glucose 6-phosphate (R02187, EC 2.7.1.63). Catalysed by polyphosphate glucokinase: A8C56_23325.
- CTP <=> CMP. CTP + H2O <=> CMP + Diphosphate (R00515, EC 3.6.1.-). Catalysed by nucleoside triphosphate pyrophosphatase: A8C56_08515.
- CMP <=> Cytidine. CMP + H2O <=> Cytidine + Orthophosphate (R00511, EC 3.1.3.5). Catalysed by 5'-nucleotidase: A8C56_03295; 5'/3'-nucleotidase: A8C56_17935.
- Cytidine <=> Uridine. Cytidine + H2O <=> Uridine + Ammonia (R01878, EC 3.5.4.5). Catalysed by cytidine deaminase: A8C56_10765.
- CDP <=> CMP. ATP + CMP <=> ADP + CDP (R00512, EC 2.7.4.25). Catalysed by CMP/dCMP kinase: A8C56_07695.
- dCTP <=> dUTP. dCTP + H2O <=> dUTP + Ammonia (R02325, EC 3.5.4.13). Catalysed by dCTP deaminase: A8C56_09085.
- dUMP <=> dCMP. dCMP + H2O <=> dUMP + Ammonia (R01663, EC 3.5.4.12). Catalysed by dCMP deaminase: A8C56_03670.
- L-Serine <=> Dehydroalanine. L-Serine <=> Dehydroalanine + H2O (R00590, EC 4.3.1.17). Catalysed by L-serine dehydratase: A8C56_01315.
- L-Serine <=> L-Cysteine. L-Serine + Hydrogen sulfide <=> L-Cysteine + H2O (R00891, EC 4.2.1.22). Catalysed by cystathionine beta-synthase: A8C56_05200.
- L-Serine <=> 5,10-Methylenetetrahydromethanopterin. L-Serine + 5,6,7,8-Tetrahydromethanopterin <=> 5,10-Methylenetetrahydromethanopterin + Glycine + H2O (R09099, EC 2.1.2.1). Catalysed by glycine hydroxymethyltransferase: glyA.
- Chitin <=> N-Acetyl-D-glucosamine. Chitin + H2O <=> N-Acetyl-D-glucosamine + Chitin (R01206, EC 3.2.1.14). Catalysed by chitinase: A8C56_05610.
- N-Acetyl-D-glucosamine <=> N-Acetyl-D-mannosamine (R01207, EC 5.1.3.8). Catalysed by N-acylglucosamine 2-epimerase: A8C56_20440.
- Chitin <=> Chitobiose. Chitin + H2O <=> Chitobiose + Chitin (R02334, EC 3.2.1.14). Catalysed by chitinase: A8C56_05610.
- Chitobiose <=> N-Acetyl-D-glucosamine. Chitobiose + H2O <=> 2 N-Acetyl-D-glucosamine (R00022, EC 3.2.1.52). Catalysed by beta-N-acetylhexosaminidase: A8C56_00580; hexosaminidase: A8C56_07240, A8C56_07525, A8C56_10390, A8C56_23610.
- Uroporphyrinogen I <=> Coproporphyrinogen I. Uroporphyrinogen I <=> Coproporphyrinogen I + 4 CO2 (R04972, EC 4.1.1.37). Catalysed by uroporphyrinogen decarboxylase: A8C56_23185.
- Protoporphyrin <=> Magnesium protoporphyrin. ATP + Protoporphyrin + Magnesium cation + H2O <=> ADP + Orthophosphate + Magnesium protoporphyrin + 2 H+ (R03877, EC 6.6.1.1). Catalysed by magnesium chelatase subunit I: A8C56_15145.
- Heme <=> Heme O. Heme + H2O + trans,trans-Farnesyl diphosphate <=> Heme O + Diphosphate (R07411, EC 2.5.1.141). Catalysed by heme o synthase: A8C56_23110.
- Heme O <=> Heme A. Heme O + H2O + 2 Acceptor <=> Heme A + 2 Reduced acceptor (R07412, EC 1.17.99.9). Catalysed by heme a synthase: A8C56_19570.
- Hydroxyproline <=> L-1-Pyrroline-3-hydroxy-5-carboxylate. Hydroxyproline + NAD+ <=> L-1-Pyrroline-3-hydroxy-5-carboxylate + NADH + H+ (R03291, EC 1.5.1.2). Catalysed by pyrroline-5-carboxylate reductase: A8C56_03090.
- Hydroxyproline <=> L-1-Pyrroline-3-hydroxy-5-carboxylate. Hydroxyproline + NADP+ <=> L-1-Pyrroline-3-hydroxy-5-carboxylate + NADPH + H+ (R03293, EC 1.5.1.2). Catalysed by pyrroline-5-carboxylate reductase: A8C56_03090.
- alpha-D-Ribose 1-phosphate <=> D-Ribose 5-phosphate (R01057, EC 5.4.2.2). Catalysed by phosphoglucomutase: A8C56_06025.
- UMP <=> UTP. UTP + H2O <=> UMP + Diphosphate (R00662, EC 3.6.1.-). Catalysed by nucleoside triphosphate pyrophosphatase: A8C56_08515.
- UMP <=> Uridine. UMP + H2O <=> Uridine + Orthophosphate (R00963, EC 3.1.3.5). Catalysed by 5'-nucleotidase: A8C56_03295; 5'/3'-nucleotidase: A8C56_17935.
- UMP <=> Uracil. UMP + Diphosphate <=> Uracil + 5-Phospho-alpha-D-ribose 1-diphosphate (R00966, EC 2.4.2.9). Catalysed by uracil phosphoribosyltransferase: A8C56_15885; pyrimidine operon attenuation protein / uracil phosphoribosyltransferase: A8C56_07685, A8C56_15295.
- Thiamin diphosphate <=> Thiamin monophosphate. Thiamin diphosphate + H2O <=> Thiamin monophosphate + Orthophosphate (R00615, EC 3.6.1.-). Catalysed by ribosome biogenesis GTPase / thiamine phosphate phosphatase: A8C56_00735.
- Thiamin diphosphate <=> Thiamin triphosphate. Thiamin diphosphate + ADP <=> Thiamin triphosphate + AMP (R11319, EC 2.7.4.3). Catalysed by adenylate kinase: A8C56_22345.
- 1-Phosphatidyl-D-myo-inositol <=> Inositol 1-phosphate. 1-Phosphatidyl-D-myo-inositol + H2O <=> Inositol 1-phosphate + 1,2-Diacyl-sn-glycerol (R03332, EC 3.1.4.3). Catalysed by phospholipase C: A8C56_03850, A8C56_08460, A8C56_11735.
- Inositol 1-phosphate <=> myo-Inositol. Inositol 1-phosphate + H2O <=> myo-Inositol + Orthophosphate (R01185, EC 3.1.3.25). Catalysed by myo-inositol-1(or 4)-monophosphatase: A8C56_20270.
- 2,4,6/3,5-Pentahydroxycyclohexanone <=> 3D-3,5/4-Trihydroxycyclohexane-1,2-dione. 2,4,6/3,5-Pentahydroxycyclohexanone <=> 3D-3,5/4-Trihydroxycyclohexane-1,2-dione + H2O (R02782, EC 4.2.1.44). Catalysed by inosose dehydratase: A8C56_17535.
- Menaquinone <=> Menaquinol. Menaquinone + H+ + NADH <=> Menaquinol + NAD+ (R02964, EC 1.6.5.2). Catalysed by NAD(P)H dehydrogenase (quinone): A8C56_01885.
- 2-Polyprenyl-6-methoxy-1,4-benzoquinone <=> 2-Polyprenyl-3-methyl-6-methoxy-1,4-benzoquinone. 2-Polyprenyl-6-methoxy-1,4-benzoquinone + S-Adenosyl-L-methionine <=> 2-Polyprenyl-3-methyl-6-methoxy-1,4-benzoquinone + S-Adenosyl-L-homocysteine (R08774). Catalysed by demethylmenaquinone methyltransferase / 2-methoxy-6-polyprenyl-1,4-benzoquinol methylase: A8C56_05150.
- Links Ubiquinol and Ubiquinone. 2 Ubiquinol + Oxygen + 4 H+ <=> 2 Ubiquinone + 2 H2O + 4 H+ (R11325, EC 7.1.1.7). Catalysed by cytochrome bd ubiquinol oxidase subunit I: A8C56_15320; cytochrome bd ubiquinol oxidase subunit II: A8C56_15325.
- L-Homocysteine <=> Hydrogen sulfide. L-Homocysteine + H2O <=> Hydrogen sulfide + Ammonia + 2-Oxobutanoate (R01283, EC 4.4.1.2). Catalysed by cystathionine gamma-lyase / homocysteine desulfhydrase: A8C56_12875.
- meso-2,6-Diaminoheptanedioate <=> UDP-N-acetylmuramoyl-L-alanyl-gamma-D-glutamyl-meso-2,6-diaminopimelate. ATP + UDP-N-acetylmuramoyl-L-alanyl-D-glutamate + meso-2,6-Diaminoheptanedioate <=> ADP + Orthophosphate + UDP-N-acetylmuramoyl-L-alanyl-gamma-D-glutamyl-meso-2,6-diaminopimelate (R02788, EC 6.3.2.13). Catalysed by UDP-N-acetylmuramoyl-L-alanyl-D-glutamate--2,6-diaminopimelate ligase: A8C56_16290.
- UDP-N-acetylmuramoyl-L-alanyl-gamma-D-glutamyl-meso-2,6-diaminopimelate <=> UDP-N-acetylmuramoyl-L-alanyl-D-glutamyl-6-carboxy-L-lysyl-D-alanyl-D-alanine. ATP + UDP-N-acetylmuramoyl-L-alanyl-gamma-D-glutamyl-meso-2,6-diaminopimelate + D-Alanyl-D-alanine <=> ADP + Orthophosphate + UDP-N-acetylmuramoyl-L-alanyl-D-glutamyl-6-carboxy-L-lysyl-D-alanyl-D-alanine (R04617, EC 6.3.2.10). Catalysed by Alr-MurF fusion protein: A8C56_19940; UDP-N-acetylmuramoyl-tripeptide--D-alanyl-D-alanine ligase: A8C56_16855.
- UDP-N-acetylmuramoyl-L-alanyl-D-glutamyl-6-carboxy-L-lysyl-D-alanyl-D-alanine <=> Undecaprenyl-diphospho-N-acetylmuramoyl-L-alanyl-D-glutamyl-meso-2,6-diaminopimeloyl-D-alanyl-D-alanine. UDP-N-acetylmuramoyl-L-alanyl-D-glutamyl-6-carboxy-L-lysyl-D-alanyl-D-alanine + di-trans,poly-cis-Undecaprenyl phosphate <=> UMP + Undecaprenyl-diphospho-N-acetylmuramoyl-L-alanyl-D-glutamyl-meso-2,6-diaminopimeloyl-D-alanyl-D-alanine (R05630, EC 2.7.8.13). Catalysed by phospho-N-acetylmuramoyl-pentapeptide-transferase: A8C56_16285.
- Undecaprenyl-diphospho-N-acetylmuramoyl-L-alanyl-D-glutamyl-meso-2,6-diaminopimeloyl-D-alanyl-D-alanine <=> Undecaprenyl-diphospho-N-acetylmuramoyl-(N-acetylglucosamine)-L-alanyl-D-glutamyl-meso-2,6-diaminopimeloyl-D-alanyl-D-alanine. Undecaprenyl-diphospho-N-acetylmuramoyl-L-alanyl-D-glutamyl-meso-2,6-diaminopimeloyl-D-alanyl-D-alanine + UDP-N-acetyl-alpha-D-glucosamine <=> Undecaprenyl-diphospho-N-acetylmuramoyl-(N-acetylglucosamine)-L-alanyl-D-glutamyl-meso-2,6-diaminopimeloyl-D-alanyl-D-alanine + UDP (R05032, EC 2.4.1.227). Catalysed by UDP-N-acetylglucosamine--N-acetylmuramyl-(pentapeptide) pyrophosphoryl-undecaprenol N-acetylglucosamine transferase: A8C56_16270.
- Sucrose <=> D-Glucose + D-Fructose. Sucrose + H2O <=> D-Fructose + D-Glucose (R00801, EC 3.2.1.20, 3.2.1.26). Catalysed by alpha-glucosidase: A8C56_07510, A8C56_14885; beta-fructofuranosidase: A8C56_09195.
- Cellobiose <=> D-Glucose. Cellobiose + H2O <=> 2 D-Glucose (R00306, EC 3.2.1.21). Catalysed by beta-glucosidase: A8C56_06315, A8C56_10475, A8C56_11270, A8C56_22685.
- Cellulose <=> Cellodextrin. Cellulose + H2O <=> Cellulose + Cellodextrin (R11307, EC 3.2.1.4). Catalysed by endoglucanase: A8C56_20350.
- Cellodextrin <=> Cellobiose. Cellodextrin + (n-2) H2O <=> (n-2) D-Glucose + Cellobiose (R02887, EC 3.2.1.21). Catalysed by beta-glucosidase: A8C56_06315, A8C56_10475, A8C56_11270, A8C56_22685.
- Cellodextrin <=> Cellobiose (R11308, EC 3.2.1.4). Catalysed by endoglucanase: A8C56_20350.
- beta-D-Glucoside <=> D-Glucose. beta-D-Glucoside + H2O <=> D-Glucose + ROH (R03527, EC 3.2.1.21). Catalysed by beta-glucosidase: A8C56_06315, A8C56_10475, A8C56_11270, A8C56_22685.
- D-Glucuronolactone <=> D-Glucarate. D-Glucuronolactone + NAD+ + 2 H2O <=> D-Glucarate + NADH + H+ (R02957, EC 1.2.1.3). Catalysed by aldehyde dehydrogenase (NAD+): A8C56_17435.
- L-Arabinose <=> L-Ribulose (R01761, EC 5.3.1.4). Catalysed by L-arabinose isomerase: A8C56_01105, A8C56_07065, A8C56_11550.
- O-Succinyl-L-homoserine <=> L-Homocysteine. O-Succinyl-L-homoserine + Hydrogen sulfide <=> L-Homocysteine + Succinate (R01288, EC 2.5.1.-). Catalysed by O-succinylhomoserine sulfhydrylase: A8C56_09795.
- Indole-3-acetaldehyde <=> Indole-3-acetate. Indole-3-acetaldehyde + NAD+ + H2O <=> Indole-3-acetate + NADH + H+ (R02678, EC 1.2.1.3). Catalysed by aldehyde dehydrogenase (NAD+): A8C56_17435.
- Formylanthranilate <=> Anthranilate. Formylanthranilate + H2O <=> Formate + Anthranilate (R00988, EC 3.5.1.9). Catalysed by arylformamidase: A8C56_09715.
- 3-Hydroxyanthranilate <=> Cinnavalininate. 2 3-Hydroxyanthranilate + 4 Oxygen <=> Cinnavalininate + 2 Superoxide + 2 Hydrogen peroxide + 2 H+ (R02670, EC 1.11.1.21, 1.11.1.6). Catalysed by catalase: A8C56_07760; catalase-peroxidase: A8C56_18890.
- Nicotinate D-ribonucleotide <=> Nicotinate. Nicotinate D-ribonucleotide + Diphosphate + ADP + Orthophosphate <=> Nicotinate + 5-Phospho-alpha-D-ribose 1-diphosphate + ATP + H2O + H+ (R01724, EC 6.3.4.21). Catalysed by nicotinate phosphoribosyltransferase: A8C56_06440.
- Nicotinate <=> Nicotinamide. Nicotinamide + H2O <=> Nicotinate + Ammonia (R01268, EC 3.5.1.19). Catalysed by nicotinamidase/pyrazinamidase: A8C56_16425.
- Nicotinate D-ribonucleotide <=> Nicotinate D-ribonucleoside. Nicotinate D-ribonucleotide + H2O <=> Nicotinate D-ribonucleoside + Orthophosphate (R03346, EC 3.1.3.5). Catalysed by 5'-nucleotidase: A8C56_03295; 5'/3'-nucleotidase: A8C56_17935.
- Nicotinate D-ribonucleoside <=> Nicotinate. Nicotinate D-ribonucleoside + Orthophosphate <=> Nicotinate + alpha-D-Ribose 1-phosphate + H+ (R02295, EC 2.4.2.1). Catalysed by purine-nucleoside phosphorylase: A8C56_03580.
- NAD+ <=> NADP+. ATP + NAD+ <=> ADP + NADP+ (R00104, EC 2.7.1.23). Catalysed by NAD+ kinase: A8C56_19235.
- NAD+ <=> Nicotinamide. NAD+ + Histone N6-acetyl-L-lysine + H2O <=> Nicotinamide + Histone-L-lysine + O-Acetyl-ADP-ribose + H+ (R10633, EC 2.3.1.286). Catalysed by NAD-dependent protein deacetylase/lipoamidase: A8C56_05785.
- NAD+ <=> Nicotinamide. NAD+ + Protein N6-acetyl-L-lysine + H2O <=> Nicotinamide + Protein lysine + O-Acetyl-ADP-ribose + H+ (R10634, EC 2.3.1.286). Catalysed by NAD-dependent protein deacetylase/lipoamidase: A8C56_05785.
- dGDP <=> dGTP. dGTP + Pyruvate <=> dGDP + Phosphoenolpyruvate (R01858, EC 2.7.1.40). Catalysed by pyruvate kinase: A8C56_08770.
- dGDP <=> dGMP. ATP + dGMP <=> ADP + dGDP (R02090, EC 2.7.4.8). Catalysed by guanylate kinase: A8C56_00150.
- dCDP <=> dCMP. ATP + dCMP <=> ADP + dCDP (R01665, EC 2.7.4.25). Catalysed by CMP/dCMP kinase: A8C56_07695.
- Links Enzyme N6-(lipoyl)lysine + 4-Methyl-2-oxopentanoate and [Dihydrolipoyllysine-residue (2-methylpropanoyl)transferase] S-(3-methylbutanoyl)dihydrolipoyllysine. 4-Methyl-2-oxopentanoate + Enzyme N6-(lipoyl)lysine <=> [Dihydrolipoyllysine-residue (2-methylpropanoyl)transferase] S-(3-methylbutanoyl)dihydrolipoyllysine + CO2 (R01702, EC 1.2.4.4). Catalysed by 2-oxoisovalerate dehydrogenase E1 component: A8C56_23020.
- (Alginate)n <=> Oligouronide with 4-deoxy-alpha-L-erythro-hex-4-enopyranuronosyl group (R03706, EC 4.2.2.3). Catalysed by poly(beta-D-mannuronate) lyase: A8C56_15745, A8C56_19480, A8C56_19485.
- L-Alanine <=> Pyruvate. L-Alanine + NAD+ + H2O <=> Pyruvate + Ammonia + NADH + H+ (R00396, EC 1.4.1.1). Catalysed by alanine dehydrogenase: A8C56_19160.
- L-Alanine <=> D-Alanine (R00401, EC 5.1.1.1). Catalysed by Alr-MurF fusion protein: A8C56_19940.
- L-Citrulline <=> L-Arginine. L-Arginine + H2O <=> L-Citrulline + Ammonia (R00552, EC 3.5.3.6). Catalysed by arginine deiminase: A8C56_13895.
- Indole <=> L-Tryptophan. L-Serine + Indole <=> L-Tryptophan + H2O (R00674, EC 4.2.1.20). Catalysed by tryptophan synthase alpha chain: A8C56_01650; tryptophan synthase beta chain: A8C56_01645; tryptophan synthase beta chain: A8C56_10430.
- Pyridoxal phosphate <=> Pyridoxamine phosphate. Pyridoxamine phosphate + H2O + Oxygen <=> Pyridoxal phosphate + Ammonia + Hydrogen peroxide (R00277, EC 1.4.3.5). Catalysed by pyridoxamine 5'-phosphate oxidase: A8C56_00685.
- D-Gluconic acid <=> D-Glucono-1,5-lactone. D-Glucono-1,5-lactone + H2O <=> D-Gluconic acid (R01519, EC 3.1.1.17). Catalysed by gluconolactonase: A8C56_15040.
- D-Glucono-1,5-lactone <=> beta-D-Glucose. beta-D-Glucose + NAD+ <=> D-Glucono-1,5-lactone + NADH + H+ (R01520, EC 1.1.1.47). Catalysed by glucose 1-dehydrogenase: A8C56_13860.
- D-Glucono-1,5-lactone <=> beta-D-Glucose. beta-D-Glucose + NADP+ <=> D-Glucono-1,5-lactone + NADPH + H+ (R01521, EC 1.1.1.47). Catalysed by glucose 1-dehydrogenase: A8C56_13860.
- D-Glucono-1,5-lactone <=> D-Glucose. D-Glucose + Ubiquinone <=> D-Glucono-1,5-lactone + Ubiquinol (R06620, EC 1.1.5.2). Catalysed by quinoprotein glucose dehydrogenase: A8C56_01040, A8C56_12390.
- D-Gluconic acid <=> 6-Phospho-D-gluconate. ATP + D-Gluconic acid <=> ADP + 6-Phospho-D-gluconate (R01737, EC 2.7.1.12). Catalysed by gluconokinase: A8C56_17670.
- 2-Dehydro-3-deoxy-D-gluconate <=> (4S)-4,6-Dihydroxy-2,5-dioxohexanoate. 2-Dehydro-3-deoxy-D-gluconate + NAD+ <=> (4S)-4,6-Dihydroxy-2,5-dioxohexanoate + NADH + H+ (R01542, EC 1.1.1.127). Catalysed by 2-dehydro-3-deoxy-D-gluconate 5-dehydrogenase: A8C56_17840.
- Tryptamine <=> Indole-3-acetaldehyde. Tryptamine + H2O + Oxygen <=> Indole-3-acetaldehyde + Ammonia + Hydrogen peroxide (R02173, EC 1.4.3.4). Catalysed by monoamine oxidase: A8C56_07580.
- Thymidine <=> dTMP. ATP + Thymidine <=> ADP + dTMP (R01567, EC 2.7.1.21). Catalysed by thymidine kinase: A8C56_11610.
- dTTP <=> dTMP. dTTP + H2O <=> dTMP + Diphosphate (R11323, EC 3.6.1.-). Catalysed by nucleoside triphosphate pyrophosphatase: A8C56_08515.
- Thymidine <=> dTMP. dTMP + H2O <=> Thymidine + Orthophosphate (R01569, EC 3.1.3.5). Catalysed by 5'-nucleotidase: A8C56_03295; 5'/3'-nucleotidase: A8C56_17935.
- 3-Hydroxypimeloyl-CoA <=> 3-Oxopimeloyl-CoA. 3-Hydroxypimeloyl-CoA + NAD+ <=> 3-Oxopimeloyl-CoA + NADH + H+ (R05305, EC 1.1.1.35). Catalysed by 3-hydroxyacyl-CoA dehydrogenase: A8C56_16445.
- 3-Oxopimeloyl-CoA <=> Glutaryl-CoA. 3-Oxopimeloyl-CoA + CoA <=> Glutaryl-CoA + Acetyl-CoA (R05586, EC 2.3.1.16). Catalysed by acetyl-CoA acyltransferase: A8C56_02280.
- Biotin <=> Biotinyl-5'-AMP. ATP + Biotin <=> Diphosphate + Biotinyl-5'-AMP (R01074, EC 6.3.4.15). Catalysed by BirA family transcriptional regulator, biotin operon repressor / biotin---[acetyl-CoA-carboxylase] ligase: A8C56_22120.
- Biotinyl-5'-AMP <=> Holo-[carboxylase]. Biotinyl-5'-AMP + Apo-[carboxylase] <=> AMP + Holo-[carboxylase] (R05145, EC 6.3.4.15). Catalysed by BirA family transcriptional regulator, biotin operon repressor / biotin---[acetyl-CoA-carboxylase] ligase: A8C56_22120.
- HCO3- <=> CO2. HCO3- + H+ <=> CO2 + H2O (R10092, EC 4.2.1.1). Catalysed by carbonic anhydrase: A8C56_02430.
- Starch <=> Dextrin. Starch <=> Dextrin + Maltose (R02112, EC 3.2.1.1). Catalysed by alpha-amylase: A8C56_04645.
- Maltodextrin <=> Maltose. Maltodextrin + H2O <=> Maltose (R11262, EC 3.2.1.1). Catalysed by alpha-amylase: A8C56_04645.
- Maltose <=> D-Glucose. Maltose + H2O <=> 2 D-Glucose (R00028, EC 3.2.1.20). Catalysed by alpha-glucosidase: A8C56_07510, A8C56_14885.
- Maltose <=> D-Glucose. Amylose + n D-Glucose <=> n Maltose (R05196, EC 2.4.1.25). Catalysed by 4-alpha-glucanotransferase: A8C56_10255.
- 4a-Hydroxytetrahydrobiopterin <=> Dihydrobiopterin. 4a-Hydroxytetrahydrobiopterin <=> Dihydrobiopterin + H2O (R04734, EC 4.2.1.96). Catalysed by 4a-hydroxytetrahydrobiopterin dehydratase: A8C56_20315.
- Tetrahydrobiopterin <=> 7,8-Dihydrobiopterin. Tetrahydrobiopterin + NADP+ <=> 7,8-Dihydrobiopterin + NADPH + H+ (R11765, EC 1.5.1.3). Catalysed by dihydrofolate reductase: A8C56_08280.
- O-Acetyl-L-serine <=> S-Sulfo-L-cysteine. O-Acetyl-L-serine + Thiosulfate <=> S-Sulfo-L-cysteine + Acetate (R03132, EC 2.5.1.144). Catalysed by S-sulfo-L-cysteine synthase (O-acetyl-L-serine-dependent): A8C56_08975.
- Naringenin 7-O-beta-D-glucoside <=> Naringin. Naringin + H2O <=> Naringenin 7-O-beta-D-glucoside + beta-L-Rhamnose (R13064, EC 3.2.1.40). Catalysed by alpha-L-rhamnosidase: A8C56_01025, A8C56_03990, A8C56_04060, A8C56_04395, A8C56_09590, A8C56_09600, A8C56_09645, A8C56_17690, A8C56_18320, A8C56_20060, A8C56_20595, A8C56_23695.
- Naringenin <=> Naringenin 7-O-beta-D-glucoside. Naringenin 7-O-beta-D-glucoside + H2O <=> Naringenin + beta-D-Glucose (R13081, EC 3.2.1.21). Catalysed by beta-glucosidase: A8C56_06315, A8C56_10475, A8C56_11270, A8C56_22685.
- N-Acetylneuraminate <=> N-Acetyl-D-mannosamine. N-Acetylneuraminate <=> N-Acetyl-D-mannosamine + Pyruvate (R01811, EC 4.1.3.3). Catalysed by N-acetylneuraminate lyase: A8C56_20465.
- Tyramine <=> 4-Hydroxyphenylacetaldehyde. Tyramine + H2O + Oxygen <=> 4-Hydroxyphenylacetaldehyde + Ammonia + Hydrogen peroxide (R02382, EC 1.4.3.4). Catalysed by monoamine oxidase: A8C56_07580.
- (S)-4-Hydroxymandelonitrile <=> Dhurrin. Dhurrin + H2O <=> (S)-4-Hydroxymandelonitrile + beta-D-Glucose (R10035, EC 3.2.1.21). Catalysed by beta-glucosidase: A8C56_06315, A8C56_10475, A8C56_11270, A8C56_22685.
- N-Acylsphingosine <=> Glucosylceramide. Glucosylceramide + H2O <=> D-Glucose + N-Acylsphingosine (R01498, EC 3.2.1.45). Catalysed by glucosylceramidase: A8C56_09595, A8C56_22715, A8C56_22735.
- Galactosylceramide <=> GM4. Galactosylceramide + N-Acetylneuraminate <=> GM4 + H2O (R04018, EC 3.2.1.18). Catalysed by sialidase-1: A8C56_15700, A8C56_20450.
- Galactosylceramide <=> Sulfatide. Sulfatide + H2O <=> Galactosylceramide + Sulfate (R04856, EC 3.1.6.8). Catalysed by arylsulfatase A: A8C56_10755.
- Reduced FMN <=> Prenylated FMNH2. Dimethylallyl phosphate + Reduced FMN <=> Prenylated FMNH2 + Orthophosphate (R11225, EC 2.5.1.129). Catalysed by flavin prenyltransferase: A8C56_02160, A8C56_18610.
- L-Ribulose 5-phosphate <=> L-Ribulose. ATP + L-Ribulose <=> ADP + L-Ribulose 5-phosphate (R02439, EC 2.7.1.16). Catalysed by L-ribulokinase: A8C56_11560.
- Molybdoenzyme molybdenum cofactor <=> Guanylyl molybdenum cofactor. Molybdoenzyme molybdenum cofactor + GTP <=> Guanylyl molybdenum cofactor + Diphosphate (R11581, EC 2.7.7.77). Catalysed by molybdenum cofactor guanylyltransferase: A8C56_05530.
- Dopamine <=> 3,4-Dihydroxyphenylacetaldehyde. Dopamine + H2O + Oxygen <=> 3,4-Dihydroxyphenylacetaldehyde + Ammonia + Hydrogen peroxide (R04300, EC 1.4.3.4). Catalysed by monoamine oxidase: A8C56_07580.
- 3-Methoxytyramine <=> 3-Methoxy-4-hydroxyphenylacetaldehyde. 3-Methoxytyramine + H2O + Oxygen <=> 3-Methoxy-4-hydroxyphenylacetaldehyde + Hydrogen peroxide + Ammonia (R04890, EC 1.4.3.4). Catalysed by monoamine oxidase: A8C56_07580.
- Propanoate <=> Propanoyl-CoA. ATP + Propanoate + CoA <=> AMP + Diphosphate + Propanoyl-CoA (R00925, EC 6.2.1.1). Catalysed by acetyl-CoA synthetase: A8C56_02455.
- Propanoate <=> Propanoyl phosphate. ATP + Propanoate <=> ADP + Propanoyl phosphate (R01353, EC 2.7.2.1). Catalysed by acetate kinase: A8C56_10740.
- D-Tagatose 6-phosphate <=> D-Tagatose 1,6-bisphosphate. D-Tagatose 6-phosphate + ATP <=> D-Tagatose 1,6-bisphosphate + ADP (R03236, EC 2.7.1.11). Catalysed by ATP-dependent phosphofructokinase / diphosphate-dependent phosphofructokinase: A8C56_08775.
- myo-Inositol 4-phosphate <=> myo-Inositol. myo-Inositol 4-phosphate + H2O <=> myo-Inositol + Orthophosphate (R01186, EC 3.1.3.25). Catalysed by myo-inositol-1(or 4)-monophosphatase: A8C56_20270.
- Agmatine <=> N-Carbamoylputrescine. Agmatine + H2O <=> N-Carbamoylputrescine + Ammonia (R01416, EC 3.5.3.12). Catalysed by agmatine deiminase: A8C56_16325.
- N-Carbamoylputrescine <=> Putrescine. N-Carbamoylputrescine + H2O <=> Putrescine + CO2 + Ammonia (R01152, EC 3.5.1.53). Catalysed by N-carbamoylputrescine amidase: A8C56_16335.
- 4-Aminobutyraldehyde <=> 4-Aminobutanoate. 4-Aminobutyraldehyde + NADP+ + H2O <=> 4-Aminobutanoate + NADPH + H+ (R01986, EC 1.2.1.3). Catalysed by aldehyde dehydrogenase (NAD+): A8C56_17435.
- 4-Aminobutyraldehyde <=> 4-Aminobutanoate. 4-Aminobutyraldehyde + NAD+ + H2O <=> 4-Aminobutanoate + NADH + H+ (R02549, EC 1.2.1.3). Catalysed by aldehyde dehydrogenase (NAD+): A8C56_17435.
- 5-Hydroxy-N-formylkynurenine <=> 5-Hydroxykynurenine. 5-Hydroxy-N-formylkynurenine + H2O <=> 5-Hydroxykynurenine + Formate (R04911, EC 3.5.1.9). Catalysed by arylformamidase: A8C56_09715.
- L-Noradrenaline <=> 3,4-Dihydroxymandelaldehyde. L-Noradrenaline + H2O + Oxygen <=> 3,4-Dihydroxymandelaldehyde + Ammonia + Hydrogen peroxide (R02532, EC 1.4.3.4). Catalysed by monoamine oxidase: A8C56_07580.
- 3,4-Dihydroxymandelaldehyde <=> L-Adrenaline. L-Adrenaline + H2O + Oxygen <=> 3,4-Dihydroxymandelaldehyde + Methylamine + Hydrogen peroxide (R02919, EC 1.4.3.4). Catalysed by monoamine oxidase: A8C56_07580.
- L-Metanephrine <=> 3-Methoxy-4-hydroxyphenylglycolaldehyde. L-Metanephrine + H2O + Oxygen <=> 3-Methoxy-4-hydroxyphenylglycolaldehyde + Hydrogen peroxide + Methylamine (R04894, EC 1.4.3.4). Catalysed by monoamine oxidase: A8C56_07580.
- 3,4-Dihydroxymandelaldehyde <=> 3,4-Dihydroxyphenylethyleneglycol. 3,4-Dihydroxyphenylethyleneglycol + NAD+ <=> 3,4-Dihydroxymandelaldehyde + NADH + H+ (R04880, EC 1.1.1.1). Catalysed by alcohol dehydrogenase, propanol-preferring: A8C56_07455.
- L-Normetanephrine <=> 3-Methoxy-4-hydroxyphenylglycolaldehyde. L-Normetanephrine + H2O + Oxygen <=> 3-Methoxy-4-hydroxyphenylglycolaldehyde + Ammonia + Hydrogen peroxide (R04893, EC 1.4.3.4). Catalysed by monoamine oxidase: A8C56_07580.
- L-Glutamate 5-semialdehyde <=> L-Glutamate. L-Glutamate 5-semialdehyde + NAD+ + H2O <=> L-Glutamate + NADH + H+ (R00245, EC 1.2.1.88). Catalysed by 1-pyrroline-5-carboxylate dehydrogenase: A8C56_15300.
- 3'-Phosphoadenylyl sulfate <=> Adenylyl sulfate. 3'-Phosphoadenylyl sulfate + H2O <=> Adenylyl sulfate + Orthophosphate (R00508, EC 3.1.3.7). Catalysed by bifunctional oligoribonuclease and PAP phosphatase NrnA: A8C56_10555.
- D-Galactose <=> D-Tagatose (R13545, EC 5.3.1.4). Catalysed by L-arabinose isomerase: A8C56_01105, A8C56_07065, A8C56_11550.
- Arabinan <=> L-Arabinose. Arabinan + H2O <=> Arabinan + L-Arabinose (R01762, EC 3.2.1.55). Catalysed by alpha-L-arabinofuranosidase: A8C56_07515, A8C56_07620.
- Lactose <=> alpha-D-Glucose + D-Galactose. Lactose + H2O <=> alpha-D-Glucose + D-Galactose (R01678, EC 3.2.1.23). Catalysed by beta-galactosidase: A8C56_03985, A8C56_04000, A8C56_04070, A8C56_06095, A8C56_09655, A8C56_10655, A8C56_11315, A8C56_11915, A8C56_12595, A8C56_15010, A8C56_15780.
- Raffinose <=> Sucrose. Raffinose + H2O <=> D-Galactose + Sucrose (R01103, EC 3.2.1.22). Catalysed by alpha-galactosidase: A8C56_11815, A8C56_20520, A8C56_22030.
- Raffinose <=> Melibiose. Raffinose + H2O <=> Melibiose + D-Fructose (R02410, EC 3.2.1.26). Catalysed by beta-fructofuranosidase: A8C56_09195.
- Melibiose <=> D-Glucose. Melibiose + H2O <=> D-Galactose + D-Glucose (R01101, EC 3.2.1.22). Catalysed by alpha-galactosidase: A8C56_11815, A8C56_20520, A8C56_22030.
- Stachyose <=> D-Gal alpha 1->6D-Gal alpha 1->6D-Glucose. Stachyose + H2O <=> D-Gal alpha 1->6D-Gal alpha 1->6D-Glucose + D-Fructose (R03635, EC 3.2.1.26). Catalysed by beta-fructofuranosidase: A8C56_09195.
- D-Gal alpha 1->6D-Gal alpha 1->6D-Glucose <=> D-Galactose. D-Gal alpha 1->6D-Gal alpha 1->6D-Glucose + H2O <=> D-Galactose + Melibiose (R05549, EC 3.2.1.22). Catalysed by alpha-galactosidase: A8C56_11815, A8C56_20520, A8C56_22030.
- Raffinose <=> Stachyose. Stachyose + H2O <=> Raffinose + D-Galactose (R03634, EC 3.2.1.22). Catalysed by alpha-galactosidase: A8C56_11815, A8C56_20520, A8C56_22030.
- sn-Glycerol 3-phosphate <=> Glycerone phosphate. sn-Glycerol 3-phosphate + NAD+ <=> Glycerone phosphate + NADH + H+ (R00842, EC 1.1.1.94). Catalysed by glycerol-3-phosphate dehydrogenase (NAD(P)+): A8C56_01905.
- sn-Glycerol 3-phosphate <=> Glycerone phosphate. sn-Glycerol 3-phosphate + NADP+ <=> Glycerone phosphate + NADPH + H+ (R00844, EC 1.1.1.94). Catalysed by glycerol-3-phosphate dehydrogenase (NAD(P)+): A8C56_01905.
- sn-Glycerol 3-phosphate <=> Glycerol. ATP + Glycerol <=> ADP + sn-Glycerol 3-phosphate (R00847, EC 2.7.1.30). Catalysed by glycerol kinase: A8C56_21590.
- sn-Glycerol 3-phosphate <=> Glycerone phosphate. sn-Glycerol 3-phosphate + FAD <=> Glycerone phosphate + FADH2 (R00848, EC 1.1.5.3). Catalysed by glycerol-3-phosphate dehydrogenase: A8C56_21560.
- sn-Glycerol 3-phosphate <=> 1-Acyl-sn-glycerol 3-phosphate. Acyl phosphate + sn-Glycerol 3-phosphate <=> 1-Acyl-sn-glycerol 3-phosphate + Orthophosphate (R12241, EC 2.3.1.275). Catalysed by acyl phosphate:glycerol-3-phosphate acyltransferase: A8C56_14010.
